One subsystem of Lactobacillus acidophilus La-14 (Tjmoutinho/Lactobacillus), a genome-scale metabolic model of Lactobacillus acidophilus: 12 reactions and 11 genes.
The model file names no subsystems; reactions are grouped by the subsystem or pathway that their identifiers have in BiGG, VMH, KEGG or MetaCyc, so a group may be only a fragment of its pathway.

reaction | equation | compartment | EC | gene rule | PMID
CDP-3,6-dideoxy-D-glucose 2-epimerase | CDPparatose ⇌ CDPtyvelose | cytosol | 5.1.3.10 | 1314884_._3_._peg_._1660 or 1314884_._3_._peg_._597 | -
N-Acetyl-D-glucosamine-6-phosphate amidohydrolase | H2O + N-Acetyl-D-glucosamine 6-phosphate ⇌ Acetate + D-Glucosamine phosphate | cytosol | 3.5.1.25 | 1314884_._3_._peg_._140 | -
D-glucosamine-6-phosphate aminohydrolase (ketol isomerizing) | H2O + D-Glucosamine phosphate → NH3 + D-fructose-6-phosphate | cytosol | 3.5.99.6 | 1314884_._3_._peg_._1873 | -
D-Glucosamine 1-phosphate 1,6-phosphomutase | D-Glucosamine1-phosphate ⇌ D-Glucosamine phosphate | cytosol | 5.4.2.10 | 1314884_._3_._peg_._689 | -
UDP-N-acetylmuramate:NADP+ oxidoreductase | NADP + UDP-MurNAc ⇌ NADPH + H+ + UDP-N-acetylglucosamine enolpyruvate | cytosol | 1.1.1.158, 1.3.1.98 | 1314884_._3_._peg_._682 | -
Phosphoenolpyruvate:UDP-N-acetyl-D-glucosamine 1-carboxyvinyl-transferase | UDP-N-acetylglucosamine + Phosphoenolpyruvate ⇌ Phosphate + UDP-N-acetylglucosamine enolpyruvate | cytosol | 2.5.1.7 | 1314884_._3_._peg_._223 | -
Acetyl-CoA:D-glucosamine-1-phosphate N-acetyltransferase | Acetyl-CoA + D-Glucosamine1-phosphate → CoA + H+ + N-Acetyl-D-glucosamine1-phosphate | cytosol | 2.3.1.157 | 1314884_._3_._peg_._208 and 1314884_._3_._peg_._208 | -
UTP:N-acetyl-alpha-D-glucosamine-1-phosphate uridylyltransferase | UTP + N-Acetyl-D-glucosamine1-phosphate ⇌ PPi + UDP-N-acetylglucosamine | cytosol | 2.7.7.23 | (1314884_._3_._peg_._208 and 1314884_._3_._peg_._208) or 1314884_._3_._peg_._656 | -
UDP-N-acetyl-D-glucosamine 2-epimerase | H2O + UDP-N-acetylglucosamine → UDP + N-Acetyl-D-mannosamine | cytosol | 3.2.1.183, 5.1.3.14 | 1314884_._3_._peg_._1660 or 1314884_._3_._peg_._597 | -
UDP-N-acetyl-D-glucosamine 4-epimerase | UDP-N-acetylglucosamine ⇌ UDP-N-acetyl-D-galactosamine | cytosol | 5.1.3.2, 5.1.3.7 | 1314884_._3_._peg_._1406 | -
UDP-N-acetyl-D-glucosamine 2-epimerase | UDP-N-acetylglucosamine ⇌ UDP-N-acetyl-D-mannosamine | cytosol | 5.1.3.14 | 1314884_._3_._peg_._1660 or 1314884_._3_._peg_._597 | -
ATP:D-galacturonate 1-phosphotransferase | ATP + D-Galacturonate ⇌ ADP + H+ + D-Galacturonate 1-phosphate | cytosol | 2.7.1.44 | 1314884_._3_._peg_._556 | -

Subsystem: Amino sugar and nucleotide sugar metabolism